One subsystem of Cbuty.tcds.top4.gramPosN.cim8.manual (NoraBeier/cAAMsGEMs_of_SIHUMIx), a genome-scale metabolic model of an organism or community that the file does not name: 128 reactions and 70 genes.
The model file names no subsystems; reactions are grouped by the subsystem or pathway that their identifiers have in BiGG, VMH, KEGG or MetaCyc, so a group may be only a fragment of its pathway.

1. 1,2 diacylglycerol transport via flipping (periplasm to cytoplasm, n-C12:0)
   1,2-Diacyl-sn-glycerol (didodecanoyl, n-C12:0) [periplasm] => 1,2-Diacyl-sn-glycerol (didodecanoyl, n-C12:0) [cytosol]

2. 1,2 diacylglycerol transport via flipping (periplasm to cytoplasm, n-C14:0)
   1,2-Diacyl-sn-glycerol (ditetradecanoyl, n-C14:0) [periplasm] => 1,2-Diacyl-sn-glycerol (ditetradecanoyl, n-C14:0) [cytosol]

3. 1,2 diacylglycerol transport via flipping (periplasm to cytoplasm, n-C16:0)
   1,2-Diacyl-sn-glycerol (dihexadecanoyl, n-C16:0) [periplasm] => 1,2-Diacyl-sn-glycerol (dihexadecanoyl, n-C16:0) [cytosol]

4. 1,2 diacylglycerol transport via flipping (periplasm to cytoplasm, n-C16:1)
   1,2-Diacyl-sn-glycerol (dihexadec-9-enoyl, n-C16:1) [periplasm] => 1,2-Diacyl-sn-glycerol (dihexadec-9-enoyl, n-C16:1) [cytosol]

5. 1,2 diacylglycerol transport via flipping (periplasm to cytoplasm, n-C18:0)
   1,2-Diacyl-sn-glycerol (dioctadecanoyl, n-C18:0) [periplasm] => 1,2-Diacyl-sn-glycerol (dioctadecanoyl, n-C18:0) [cytosol]

6. 1,2 diacylglycerol transport via flipping (periplasm to cytoplasm, n-C18:1)
   1,2-Diacyl-sn-glycerol (dioctadec-11-enoyl, n-C18:1) [periplasm] => 1,2-Diacyl-sn-glycerol (dioctadec-11-enoyl, n-C18:1) [cytosol]

7. 1,4-alpha-D-glucan transport via ABC system (periplasm)
   1,4-alpha-D-glucan [periplasm] + ATP [cytosol] + H2O [cytosol] => 1,4-alpha-D-glucan [cytosol] + ADP [cytosol] + H+ [cytosol] + Phosphate [cytosol]
   Genes: lcl_CP040626_1_prot_QMW91636_1_2320

8. 2-Acyl-sn-glycero-3-phosphoethanolamine (n-C12:0) transporter via facilitated diffusion (periplasm)
   2-Acyl-sn-glycero-3-phosphoethanolamine (n-C12:0) [periplasm] => 2-Acyl-sn-glycero-3-phosphoethanolamine (n-C12:0) [cytosol]

9. 2-Acyl-sn-glycero-3-phosphoethanolamine (n-C16:0) transporter via facilitated diffusion (periplasm)
   2-Acyl-sn-glycero-3-phosphoethanolamine (n-C16:0) [periplasm] => 2-Acyl-sn-glycero-3-phosphoethanolamine (n-C16:0) [cytosol]

10. 2-Acyl-sn-glycero-3-phosphoethanolamine (n-C16:1) transporter via facilitated diffusion (periplasm)
   2-Acyl-sn-glycero-3-phosphoethanolamine (n-C16:1) [periplasm] => 2-Acyl-sn-glycero-3-phosphoethanolamine (n-C16:1) [cytosol]

11. 2-Acyl-sn-glycero-3-phosphoethanolamine (n-C18:0) transporter via facilitated diffusion (periplasm)
   2-Acyl-sn-glycero-3-phosphoethanolamine (n-C18:0) [periplasm] => 2-Acyl-sn-glycero-3-phosphoethanolamine (n-C18:0) [cytosol]

12. 2-Acyl-sn-glycero-3-phosphoglycerol (n-C16:0) transporter via facilitated diffusion (periplasm)
   2-Acyl-sn-glycero-3-phosphoglycerol (n-C16:0) [periplasm] => 2-Acyl-sn-glycero-3-phosphoglycerol (n-C16:0) [cytosol]

13. 2-Acyl-sn-glycero-3-phosphoglycerol (n-C16:1) transporter via facilitated diffusion (periplasm)
   2-Acyl-sn-glycero-3-phosphoglycerol (n-C16:1) [periplasm] => 2-Acyl-sn-glycero-3-phosphoglycerol (n-C16:1) [cytosol]

14. 2-Acyl-sn-glycero-3-phosphoglycerol (n-C18:0) transporter via facilitated diffusion (periplasm)
   2-Acyl-sn-glycero-3-phosphoglycerol (n-C18:0) [periplasm] => 2-Acyl-sn-glycero-3-phosphoglycerol (n-C18:0) [cytosol]

15. 2-Acyl-sn-glycero-3-phosphoglycerol (n-C18:1) transporter via facilitated diffusion (periplasm)
   2-Acyl-sn-glycero-3-phosphoglycerol (n-C18:1) [periplasm] => 2-Acyl-sn-glycero-3-phosphoglycerol (n-C18:1) [cytosol]

16. 4-hydroxybenzoate transport out via antiporter
   4-Hydroxybenzoate [cytosol] + H+ [periplasm] => 4-Hydroxybenzoate [periplasm] + H+ [cytosol]
   Genes: lcl_CP040627_1_prot_QMW93212_1_3889

17. N-Acetyl-D-glucosamine transport via PEP:Pyr PTS  (periplasm)
   N-Acetyl-D-glucosamine [periplasm] + Phosphoenolpyruvate [cytosol] => N-Acetyl-D-glucosamine 6-phosphate [cytosol] + Pyruvate [cytosol]
   Genes: lcl_CP040626_1_prot_QMW89566_1_160 or lcl_CP040626_1_prot_QMW89977_1_584

18. Acetate reversible transport via proton symport (periplasm)
   Acetate [periplasm] + H+ [periplasm] => Acetate [cytosol] + H+ [cytosol]

19. Adenine transport via proton symport (reversible) (periplasm)
   Adenine [periplasm] + H+ [periplasm] => Adenine [cytosol] + H+ [cytosol]
   Genes: lcl_CP040626_1_prot_QMW91008_1_1655

20. AEP transport via ABC system periplasm
   2-Aminoethylphosphonate [periplasm] + ATP [cytosol] + H2O [cytosol] => 2-Aminoethylphosphonate [cytosol] + ADP [cytosol] + H+ [cytosol] + Phosphate [cytosol]
   Genes: lcl_CP040626_1_prot_QMW89848_1_451

21. Quorum signal AI-2 exporter
   (2R,4S)-2-methyl-2,3,3,4-tetrahydroxytetrahydrofuran [cytosol] => (2R,4S)-2-methyl-2,3,3,4-tetrahydroxytetrahydrofuran [periplasm]
   Genes: lcl_CP040626_1_prot_QMW90299_1_922

22. D-alanyl-D-alanine (DalaDala) transport via ABC system (periplasm)
   D-Alanyl-D-alanine [periplasm] + ATP [cytosol] + H2O [cytosol] => ADP [cytosol] + D-Alanyl-D-alanine [cytosol] + H+ [cytosol] + Phosphate [cytosol]
   Genes: lcl_CP040626_1_prot_QMW89556_1_150 or lcl_CP040626_1_prot_QMW89925_1_529

23. L-alanine transport via ABC system (periplasm)
   L-Alanine [periplasm] + ATP [cytosol] + H2O [cytosol] => ADP [cytosol] + L-Alanine [cytosol] + H+ [cytosol] + Phosphate [cytosol]
   Genes: lcl_CP040626_1_prot_QMW91374_1_2050

24. L-arabinose transport via proton antiport (periplasm)
   L-Arabinose [cytosol] + H+ [periplasm] => L-Arabinose [periplasm] + H+ [cytosol]
   Genes: lcl_CP040627_1_prot_QMW93221_1_3898

25. Arginine/agmatine antiport (periplasm)
   Agmatine [cytosol] + L-Arginine [periplasm] <=> Agmatine [periplasm] + L-Arginine [cytosol]
   Genes: lcl_CP040626_1_prot_QMW90259_1_881

26. L-arginine transport via ABC system (periplasm), EC 3.6.3.21
   L-Arginine [periplasm] + ATP [cytosol] + H2O [cytosol] => ADP [cytosol] + L-Arginine [cytosol] + H+ [cytosol] + Phosphate [cytosol]
   Genes: lcl_CP040626_1_prot_QMW91355_1_2029

27. L-aspartate transport in via proton symport (periplasm)
   L-Aspartate [periplasm] + H+ [periplasm] => L-Aspartate [cytosol] + H+ [cytosol]
   Genes: lcl_CP040626_1_prot_QMW90328_1_951

28. Butanesulfonate transport via ABC system (periplasm)
   ATP [cytosol] + Butanesulfonate [periplasm] + H2O [cytosol] => ADP [cytosol] + Butanesulfonate [cytosol] + H+ [cytosol] + Phosphate [cytosol]
   Genes: lcl_CP040626_1_prot_QMW91915_1_2609 or lcl_CP040626_1_prot_QMW91916_1_2610 or lcl_CP040627_1_prot_QMW93430_1_3665

29. Butyrate transport via proton symport, reversible (periplasm)
   Butyrate (n-C4:0) [periplasm] + H+ [periplasm] => Butyrate (n-C4:0) [cytosol] + H+ [cytosol]

30. Benzoate transport in via proton symport (periplasm)
   Benzoate [periplasm] + H+ [periplasm] => Benzoate [cytosol] + H+ [cytosol]

31. Calcium transport via ABC system (periplasm), EC 3.6.3.8
   ATP [cytosol] + Calcium [periplasm] + H2O [cytosol] => ADP [cytosol] + Calcium [cytosol] + H+ [cytosol] + Phosphate [cytosol]
   Genes: lcl_CP040626_1_prot_QMW89853_1_456

32. Lysine/Cadaverine antiporter (periplasm)
   1,5-Diaminopentane [cytosol] + H+ [periplasm] + L-Lysine [periplasm] => 1,5-Diaminopentane [periplasm] + H+ [cytosol] + L-Lysine [cytosol]

33. Cadmium (Cd+2) transport out via proton antiport (periplasm)
   Cadmium [cytosol] + H+ [periplasm] + Potassium [periplasm] => Cadmium [periplasm] + H+ [cytosol] + Potassium [cytosol]
   Genes: lcl_CP040626_1_prot_QMW92490_1_3204

34. Cellobiose transport via PEPPyr PTS
   Cellobiose [extracellular space] + Phosphoenolpyruvate [cytosol] => 6-Phospho-beta-D-glucosyl-(1,4)-D-glucose [cytosol] + Pyruvate [cytosol]
   Genes: lcl_CP040626_1_prot_QMW89826_1_428 or lcl_CP040626_1_prot_QMW92440_1_3153 or (lcl_CP040626_1_prot_QMW92441_1_3154 and lcl_CP040626_1_prot_QMW92527_1_3241)

35. L-Cysteinylglycine (Cys-Gly) transport via ABC system (periplasm)
   ATP [cytosol] + Cys Gly [periplasm] + H2O [cytosol] => ADP [cytosol] + Cys Gly [cytosol] + H+ [cytosol] + Phosphate [cytosol]
   Genes: lcl_CP040626_1_prot_QMW89556_1_150 or lcl_CP040626_1_prot_QMW89925_1_529

36. CO2 transporter via diffusion (periplasm)
   CO2 [periplasm] <=> CO2 [cytosol]
   Genes: none (spontaneous)

37. Cobalt transport out via proton antiporter (periplasm)
   Co2+ [cytosol] + H+ [periplasm] + Potassium [periplasm] => Co2+ [periplasm] + H+ [cytosol] + Potassium [cytosol]
   Genes: lcl_CP040626_1_prot_QMW92490_1_3204

38. D-alanine transport in via proton symport (periplasm)
   D-Alanine [periplasm] + H+ [periplasm] => D-Alanine [cytosol] + H+ [cytosol]

39. Ethanolamine transport in via proton symport
   Ethanolamine [periplasm] + H+ [periplasm] => Ethanolamine [cytosol] + H+ [cytosol]
   Genes: lcl_CP040627_1_prot_QMW93276_1_3960

40. Ethanesulfonate transport via ABC system (periplasm)
   ATP [cytosol] + H2O [cytosol] + Ethanesulfonate [periplasm] => ADP [cytosol] + H+ [cytosol] + Phosphate [cytosol] + Ethanesulfonate [cytosol]
   Genes: lcl_CP040626_1_prot_QMW91916_1_2610 or lcl_CP040627_1_prot_QMW93430_1_3665

41. Ethanol reversible transport via diffusion (periplasm)
   Ethanol [periplasm] <=> Ethanol [cytosol]
   Genes: none (spontaneous)

42. Fatty-acid--CoA ligase (isobutanoate transport via vectoral Co-A coupling)
   ATP [cytosol] + Coenzyme A [cytosol] + H+ [periplasm] + Isobutyrate [periplasm] => AMP [cytosol] + H+ [cytosol] + Isobutyryl-CoA [cytosol] + Diphosphate [cytosol]

43. Fatty-acid--CoA ligase (isovalerate transport via vectoral Co-A coupling)
   3-Methylbutanoic acid [periplasm] + ATP [cytosol] + Coenzyme A [cytosol] + H+ [periplasm] => AMP [cytosol] + H+ [cytosol] + Isovaleryl-CoA [cytosol] + Diphosphate [cytosol]

44. FAD transporter, periplasm
   Flavin adenine dinucleotide oxidized [cytosol] => Flavin adenine dinucleotide oxidized [periplasm]
   Genes: lcl_CP040626_1_prot_QMW90608_1_1239

45. Iron(II) transport out via antiport (periplasm)
   Fe2+ [cytosol] + H+ [periplasm] + Potassium [periplasm] => Fe2+ [periplasm] + H+ [cytosol] + Potassium [cytosol]
   Genes: lcl_CP040626_1_prot_QMW92490_1_3204

46. FMN transporter, periplasm
   FMN [cytosol] => FMN [periplasm]
   Genes: lcl_CP040626_1_prot_QMW90608_1_1239

47. Sn-glycerol-3-phosphoethanolamine transport via ABC system (periplasm)
   ATP [cytosol] + Sn-Glycero-3-phosphoethanolamine [periplasm] + H2O [cytosol] => ADP [cytosol] + Sn-Glycero-3-phosphoethanolamine [cytosol] + H+ [cytosol] + Phosphate [cytosol]
   Genes: lcl_CP040626_1_prot_QMW91228_1_1895

48. Sn-glycerol-3-phosphoglycerol transport via ABC system (periplasm)
   ATP [cytosol] + Glycerophosphoglycerol [periplasm] + H2O [cytosol] => ADP [cytosol] + Glycerophosphoglycerol [cytosol] + H+ [cytosol] + Phosphate [cytosol]
   Genes: lcl_CP040626_1_prot_QMW91228_1_1895

49. D-galacturonate transport via proton symport, reversible (periplasm)
   D-Galacturonate [periplasm] + H+ [periplasm] => D-Galacturonate [cytosol] + H+ [cytosol]
   Genes: lcl_CP040626_1_prot_QMW89918_1_522

50. D-galactose transport via ABC system (periplasm), EC 3.6.3.17
   ATP [cytosol] + D-Galactose [periplasm] + H2O [cytosol] => ADP [cytosol] + D-Galactose [cytosol] + H+ [cytosol] + Phosphate [cytosol]
   Genes: (lcl_CP040626_1_prot_QMW90009_1_617 and lcl_CP040626_1_prot_QMW90010_1_618) or (lcl_CP040626_1_prot_QMW90026_1_635 and lcl_CP040626_1_prot_QMW91973_1_2667) or (lcl_CP040626_1_prot_QMW91087_1_1736 and lcl_CP040626_1_prot_QMW91973_1_2667) or (lcl_CP040626_1_prot_QMW91587_1_2270 and lcl_CP040626_1_prot_QMW91973_1_2667) or (lcl_CP040626_1_prot_QMW90008_1_616 and lcl_CP040626_1_prot_QMW90010_1_618 and lcl_CP040626_1_prot_QMW90011_1_619) or (lcl_CP040626_1_prot_QMW91587_1_2270 and lcl_CP040626_1_prot_QMW91972_1_2666 and lcl_CP040626_1_prot_QMW91973_1_2667) or (lcl_CP040626_1_prot_QMW90008_1_616 and lcl_CP040626_1_prot_QMW90009_1_617 and lcl_CP040626_1_prot_QMW90010_1_618 and lcl_CP040626_1_prot_QMW90011_1_619)

51. D-glucuronate transport via proton symport, reversible (periplasm)
   D-Glucuronate [periplasm] + H+ [periplasm] => D-Glucuronate [cytosol] + H+ [cytosol]
   Genes: lcl_CP040626_1_prot_QMW89918_1_522

52. D-glucose transport via ABC system (periplasm), EC 3.6.3.17
   ATP [cytosol] + D-Glucose [periplasm] + H2O [cytosol] => ADP [cytosol] + D-Glucose [cytosol] + H+ [cytosol] + Phosphate [cytosol]
   Genes: lcl_CP040626_1_prot_QMW92498_1_3212 or (lcl_CP040626_1_prot_QMW90026_1_635 and lcl_CP040626_1_prot_QMW91973_1_2667) or (lcl_CP040626_1_prot_QMW91087_1_1736 and lcl_CP040626_1_prot_QMW91973_1_2667) or (lcl_CP040626_1_prot_QMW91587_1_2270 and lcl_CP040626_1_prot_QMW91973_1_2667) or (lcl_CP040626_1_prot_QMW91587_1_2270 and lcl_CP040626_1_prot_QMW91972_1_2666 and lcl_CP040626_1_prot_QMW91973_1_2667)

53. D-glucose transport via PEP:Pyr PTS (periplasm)
   D-Glucose [periplasm] + Phosphoenolpyruvate [cytosol] => D-Glucose 6-phosphate [cytosol] + Pyruvate [cytosol]
   Genes: lcl_CP040626_1_prot_QMW89566_1_160

54. L-glutamate transport via proton symport, reversible (periplasm)
   L-Glutamate [periplasm] + H+ [periplasm] => L-Glutamate [cytosol] + H+ [cytosol]
   Genes: lcl_CP040626_1_prot_QMW90328_1_951

55. Sn-Glycerol 3-phosphate transport via ABC system (periplasm), EC 3.6.3.20
   ATP [cytosol] + Glycerol 3-phosphate [periplasm] + H2O [cytosol] => ADP [cytosol] + Glycerol 3-phosphate [cytosol] + H+ [cytosol] + Phosphate [cytosol]
   Genes: lcl_CP040626_1_prot_QMW91228_1_1895

56. Guanine transport in via proton symport (periplasm)
   Guanine [periplasm] + H+ [periplasm] => Guanine [cytosol] + H+ [cytosol]
   Genes: lcl_CP040626_1_prot_QMW91008_1_1655

57. H2O transport via diffusion (periplasm)
   H2O [periplasm] <=> H2O [cytosol]
   Genes: none (spontaneous)

58. Hydrogen transport diffusion (periplasm)
   Hydrogen [periplasm] <=> Hydrogen [cytosol]
   Genes: none (spontaneous)

59. H+/K+ gastric/non-gastric P-ATPase and ABC ATPase (periplasm), EC 3.6.3.10, 3.6.3.12
   ATP [cytosol] + H2O [cytosol] + Potassium [periplasm] => ADP [cytosol] + H+ [periplasm] + Potassium [cytosol] + Phosphate [cytosol]
   Genes: lcl_CP040626_1_prot_QMW92198_1_2899

60. Hypoxanthine transport in via proton symport (periplasm)
   H+ [periplasm] + Hypoxanthine [periplasm] => H+ [cytosol] + Hypoxanthine [cytosol]
   Genes: lcl_CP040626_1_prot_QMW91008_1_1655

61. L-isoleucine transport via ABC system (periplasm)
   ATP [cytosol] + H2O [cytosol] + L-Isoleucine [periplasm] => ADP [cytosol] + H+ [cytosol] + L-Isoleucine [cytosol] + Phosphate [cytosol]
   Genes: lcl_CP040626_1_prot_QMW91374_1_2050

62. Isethionate transport via ABC system (periplasm)
   ATP [cytosol] + H2O [cytosol] + Isethionate [periplasm] => ADP [cytosol] + H+ [cytosol] + Phosphate [cytosol] + Isethionate [cytosol]
   Genes: lcl_CP040626_1_prot_QMW91915_1_2609 or lcl_CP040626_1_prot_QMW91916_1_2610 or lcl_CP040627_1_prot_QMW93430_1_3665

63. Lactose transport via proton aniport (periplasm)
   H+ [periplasm] + Lactose [cytosol] => H+ [cytosol] + Lactose [periplasm]
   Genes: lcl_CP040627_1_prot_QMW93221_1_3898

64. L-leucine transport via ABC system (periplasm)
   ATP [cytosol] + H2O [cytosol] + L-Leucine [periplasm] => ADP [cytosol] + H+ [cytosol] + L-Leucine [cytosol] + Phosphate [cytosol]
   Genes: lcl_CP040626_1_prot_QMW91374_1_2050

65. L-lysine transport via ABC system (periplasm), EC 3.6.3.21
   ATP [cytosol] + H2O [cytosol] + L-Lysine [periplasm] => ADP [cytosol] + H+ [cytosol] + L-Lysine [cytosol] + Phosphate [cytosol]
   Genes: lcl_CP040626_1_prot_QMW90332_1_955 or lcl_CP040626_1_prot_QMW91355_1_2029

66. Maltohexaose transport via ABC system (periplasm)
   ATP [cytosol] + H2O [cytosol] + Maltohexaose [periplasm] => ADP [cytosol] + H+ [cytosol] + Maltohexaose [cytosol] + Phosphate [cytosol]
   Genes: lcl_CP040626_1_prot_QMW91636_1_2320

67. 2-O-alpha-mannosyl-D-glycerate transport via PEP:Pyr PTS (periplasm)
   2(alpha-D-Mannosyl)-D-glycerate [periplasm] + Phosphoenolpyruvate [cytosol] => 2(alpha-D-Mannosyl-6-phosphate)-D-glycerate [cytosol] + Pyruvate [cytosol]
   Genes: lcl_CP040627_1_prot_QMW92934_1_3588

68. L-methionine transport via ABC system (periplasm)
   ATP [cytosol] + H2O [cytosol] + L-Methionine [periplasm] => ADP [cytosol] + H+ [cytosol] + L-Methionine [cytosol] + Phosphate [cytosol]
   Genes: lcl_CP040626_1_prot_QMW91236_1_1904 or lcl_CP040626_1_prot_QMW91237_1_1905

69. Manganese transport in via permease (no H+)
   Manganese [cytosol] => Manganese [periplasm]
   Genes: lcl_CP040626_1_prot_QMW92434_1_3146

70. Methanesulfonate transport via ABC system (periplasm)
   ATP [cytosol] + H2O [cytosol] + Methanesulfonate [periplasm] => ADP [cytosol] + H+ [cytosol] + Methanesulfonate [cytosol] + Phosphate [cytosol]
   Genes: lcl_CP040626_1_prot_QMW91916_1_2610 or lcl_CP040627_1_prot_QMW93430_1_3665

71. Nickel transport out via antiport (periplasm)
   H+ [periplasm] + Potassium [periplasm] + Nickel [cytosol] => H+ [cytosol] + Potassium [cytosol] + Nickel [periplasm]
   Genes: lcl_CP040626_1_prot_QMW92490_1_3204

72. Nitrate transport via ABC system (periplasm), EC 3.6.3.26
   ATP [cytosol] + H2O [cytosol] + Nitrate [periplasm] => ADP [cytosol] + H+ [cytosol] + Nitrate [cytosol] + Phosphate [cytosol]
   Genes: lcl_CP040626_1_prot_QMW90249_1_868 or lcl_CP040626_1_prot_QMW91914_1_2608

73. Ornithine transport via ABC system (periplasm), EC 3.6.3.21
   ATP [cytosol] + H2O [cytosol] + Ornithine [periplasm] => ADP [cytosol] + H+ [cytosol] + Ornithine [cytosol] + Phosphate [cytosol]
   Genes: lcl_CP040626_1_prot_QMW90332_1_955

74. Phosphatidate transport via ABC system (n-C12:0, periplasm)
   ATP [cytosol] + H2O [cytosol] + 1,2-didodecanoyl-sn-glycerol 3-phosphate [cytosol] => ADP [cytosol] + H+ [cytosol] + 1,2-didodecanoyl-sn-glycerol 3-phosphate [periplasm] + Phosphate [cytosol]
   Genes: lcl_CP040626_1_prot_QMW90712_1_1348 or lcl_CP040626_1_prot_QMW90730_1_1367 or lcl_CP040627_1_prot_QMW92863_1_3511 or lcl_CP040627_1_prot_QMW92864_1_3512 or lcl_CP040627_1_prot_QMW93300_1_3987

75. Phosphatidate transport via ABC system (n-C14:0, periplasm)
   ATP [cytosol] + H2O [cytosol] + 1,2-ditetradecanoyl-sn-glycerol 3-phosphate [cytosol] => ADP [cytosol] + H+ [cytosol] + 1,2-ditetradecanoyl-sn-glycerol 3-phosphate [periplasm] + Phosphate [cytosol]
   Genes: lcl_CP040626_1_prot_QMW90712_1_1348 or lcl_CP040626_1_prot_QMW90730_1_1367 or lcl_CP040627_1_prot_QMW92864_1_3512 or lcl_CP040627_1_prot_QMW93300_1_3987

76. Phosphatidate transport via ABC system (n-C16:0, periplasm)
   ATP [cytosol] + H2O [cytosol] + 1,2-dihexadecanoyl-sn-glycerol 3-phosphate [cytosol] => ADP [cytosol] + H+ [cytosol] + 1,2-dihexadecanoyl-sn-glycerol 3-phosphate [periplasm] + Phosphate [cytosol]
   Genes: lcl_CP040626_1_prot_QMW90712_1_1348 or lcl_CP040626_1_prot_QMW90730_1_1367 or lcl_CP040627_1_prot_QMW92863_1_3511 or lcl_CP040627_1_prot_QMW92864_1_3512 or lcl_CP040627_1_prot_QMW93300_1_3987

77. Phosphatidate transport via ABC system (n-C16:1, periplasm)
   ATP [cytosol] + H2O [cytosol] + 1,2-dihexadec-9-enoyl-sn-glycerol 3-phosphate [cytosol] => ADP [cytosol] + H+ [cytosol] + 1,2-dihexadec-9-enoyl-sn-glycerol 3-phosphate [periplasm] + Phosphate [cytosol]
   Genes: lcl_CP040626_1_prot_QMW90712_1_1348 or lcl_CP040626_1_prot_QMW90730_1_1367 or lcl_CP040627_1_prot_QMW92863_1_3511 or lcl_CP040627_1_prot_QMW92864_1_3512 or lcl_CP040627_1_prot_QMW93300_1_3987

78. Phosphatidate transport via ABC system (n-C18:0, periplasm)
   ATP [cytosol] + H2O [cytosol] + 1,2-dioctadecanoyl-sn-glycerol 3-phosphate [cytosol] => ADP [cytosol] + H+ [cytosol] + 1,2-dioctadecanoyl-sn-glycerol 3-phosphate [periplasm] + Phosphate [cytosol]
   Genes: lcl_CP040626_1_prot_QMW90712_1_1348 or lcl_CP040626_1_prot_QMW90730_1_1367 or lcl_CP040627_1_prot_QMW92863_1_3511 or lcl_CP040627_1_prot_QMW92864_1_3512 or lcl_CP040627_1_prot_QMW93300_1_3987

79. Phosphatidate transport via ABC system (n-C18:1, periplasm)
   ATP [cytosol] + H2O [cytosol] + 1,2-dioctadec-11-enoyl-sn-glycerol 3-phosphate [cytosol] => ADP [cytosol] + H+ [cytosol] + 1,2-dioctadec-11-enoyl-sn-glycerol 3-phosphate [periplasm] + Phosphate [cytosol]
   Genes: lcl_CP040626_1_prot_QMW90712_1_1348 or lcl_CP040626_1_prot_QMW90730_1_1367 or lcl_CP040627_1_prot_QMW92863_1_3511 or lcl_CP040627_1_prot_QMW92864_1_3512 or lcl_CP040627_1_prot_QMW93300_1_3987

80. Phosphatidylethanolamine transport via ABC system (n-C12:0, periplasm)
   ATP [cytosol] + H2O [cytosol] + Phosphatidylethanolamine (didodecanoyl, n-C12:0) [cytosol] => ADP [cytosol] + H+ [cytosol] + Phosphatidylethanolamine (didodecanoyl, n-C12:0) [periplasm] + Phosphate [cytosol]
   Genes: lcl_CP040626_1_prot_QMW90712_1_1348 or lcl_CP040626_1_prot_QMW90730_1_1367 or lcl_CP040627_1_prot_QMW92863_1_3511 or lcl_CP040627_1_prot_QMW92864_1_3512 or lcl_CP040627_1_prot_QMW93300_1_3987

81. Phosphatidylethanolamine transport via ABC system (n-C16:0, periplasm)
   ATP [cytosol] + H2O [cytosol] + Phosphatidylethanolamine (dihexadecanoyl, n-C16:0) [cytosol] => ADP [cytosol] + H+ [cytosol] + Phosphatidylethanolamine (dihexadecanoyl, n-C16:0) [periplasm] + Phosphate [cytosol]
   Genes: lcl_CP040626_1_prot_QMW90712_1_1348 or lcl_CP040626_1_prot_QMW90730_1_1367 or lcl_CP040627_1_prot_QMW92863_1_3511 or lcl_CP040627_1_prot_QMW92864_1_3512 or lcl_CP040627_1_prot_QMW93300_1_3987

82. Phosphatidylethanolamine transport via ABC system (n-C16:1, periplasm)
   ATP [cytosol] + H2O [cytosol] + Phosphatidylethanolamine (dihexadec-9enoyl, n-C16:1) [cytosol] => ADP [cytosol] + H+ [cytosol] + Phosphatidylethanolamine (dihexadec-9enoyl, n-C16:1) [periplasm] + Phosphate [cytosol]
   Genes: lcl_CP040626_1_prot_QMW90712_1_1348 or lcl_CP040626_1_prot_QMW90730_1_1367 or lcl_CP040627_1_prot_QMW92863_1_3511 or lcl_CP040627_1_prot_QMW92864_1_3512 or lcl_CP040627_1_prot_QMW93300_1_3987

83. Phosphatidylethanolamine transport via ABC system (n-C18:0, periplasm)
   ATP [cytosol] + H2O [cytosol] + Phosphatidylethanolamine (dioctadecanoyl, n-C18:0) [cytosol] => ADP [cytosol] + H+ [cytosol] + Phosphatidylethanolamine (dioctadecanoyl, n-C18:0) [periplasm] + Phosphate [cytosol]
   Genes: lcl_CP040626_1_prot_QMW90712_1_1348 or lcl_CP040626_1_prot_QMW90730_1_1367 or lcl_CP040627_1_prot_QMW92863_1_3511 or lcl_CP040627_1_prot_QMW92864_1_3512 or lcl_CP040627_1_prot_QMW93300_1_3987

84. Phosphatidylethanolamine transport via ABC system (n-C18:1, periplasm)
   ATP [cytosol] + H2O [cytosol] + Phosphatidylethanolamine (dioctadec-11-enoyl, n-C18:1) [cytosol] => ADP [cytosol] + H+ [cytosol] + Phosphatidylethanolamine (dioctadec-11-enoyl, n-C18:1) [periplasm] + Phosphate [cytosol]
   Genes: lcl_CP040626_1_prot_QMW90712_1_1348 or lcl_CP040626_1_prot_QMW90730_1_1367 or lcl_CP040627_1_prot_QMW92863_1_3511 or lcl_CP040627_1_prot_QMW92864_1_3512 or lcl_CP040627_1_prot_QMW93300_1_3987

85. Phosphatidylglycerol transport via ABC system (n-C12:0, periplasm)
   ATP [cytosol] + H2O [cytosol] + Phosphatidylglycerol (didodecanoyl, n-C12:0) [cytosol] => ADP [cytosol] + H+ [cytosol] + Phosphatidylglycerol (didodecanoyl, n-C12:0) [periplasm] + Phosphate [cytosol]
   Genes: lcl_CP040626_1_prot_QMW90712_1_1348 or lcl_CP040626_1_prot_QMW90730_1_1367 or lcl_CP040627_1_prot_QMW92863_1_3511 or lcl_CP040627_1_prot_QMW92864_1_3512 or lcl_CP040627_1_prot_QMW93300_1_3987

86. Phosphatidylglycerol transport via ABC system (n-C14:0, periplasm)
   ATP [cytosol] + H2O [cytosol] + Phosphatidylglycerol (ditetradecanoyl, n-C14:0) [cytosol] => ADP [cytosol] + H+ [cytosol] + Phosphatidylglycerol (ditetradecanoyl, n-C14:0) [periplasm] + Phosphate [cytosol]
   Genes: lcl_CP040626_1_prot_QMW90712_1_1348 or lcl_CP040626_1_prot_QMW90730_1_1367 or lcl_CP040627_1_prot_QMW92863_1_3511 or lcl_CP040627_1_prot_QMW92864_1_3512 or lcl_CP040627_1_prot_QMW93300_1_3987

87. Phosphatidylglycerol transport via ABC system (n-C16:0, periplasm)
   ATP [cytosol] + H2O [cytosol] + Phosphatidylglycerol (dihexadecanoyl, n-C16:0) [cytosol] => ADP [cytosol] + H+ [cytosol] + Phosphatidylglycerol (dihexadecanoyl, n-C16:0) [periplasm] + Phosphate [cytosol]
   Genes: lcl_CP040626_1_prot_QMW90712_1_1348 or lcl_CP040626_1_prot_QMW90730_1_1367 or lcl_CP040627_1_prot_QMW92863_1_3511 or lcl_CP040627_1_prot_QMW92864_1_3512 or lcl_CP040627_1_prot_QMW93300_1_3987

88. Phosphatidylglycerol transport via ABC system (n-C16:1, periplasm)
   ATP [cytosol] + H2O [cytosol] + Phosphatidylglycerol (dihexadec-9-enoyl, n-C16:1) [cytosol] => ADP [cytosol] + H+ [cytosol] + Phosphatidylglycerol (dihexadec-9-enoyl, n-C16:1) [periplasm] + Phosphate [cytosol]
   Genes: lcl_CP040626_1_prot_QMW90712_1_1348 or lcl_CP040626_1_prot_QMW90730_1_1367 or lcl_CP040627_1_prot_QMW92863_1_3511 or lcl_CP040627_1_prot_QMW92864_1_3512 or lcl_CP040627_1_prot_QMW93300_1_3987

89. Phosphatidylglycerol transport via ABC system (n-C18:0, periplasm)
   ATP [cytosol] + H2O [cytosol] + Phosphatidylglycerol (dioctadecanoyl, n-C18:0) [cytosol] => ADP [cytosol] + H+ [cytosol] + Phosphatidylglycerol (dioctadecanoyl, n-C18:0) [periplasm] + Phosphate [cytosol]
   Genes: lcl_CP040626_1_prot_QMW90712_1_1348 or lcl_CP040626_1_prot_QMW90730_1_1367 or lcl_CP040627_1_prot_QMW92863_1_3511 or lcl_CP040627_1_prot_QMW92864_1_3512 or lcl_CP040627_1_prot_QMW93300_1_3987

90. Phosphatidylglycerol transport via ABC system (n-C18:1, periplasm)
   ATP [cytosol] + H2O [cytosol] + Phosphatidylglycerol (dioctadec-11-enoyl, n-C18:1) [cytosol] => ADP [cytosol] + H+ [cytosol] + Phosphatidylglycerol (dioctadec-11-enoyl, n-C18:1) [periplasm] + Phosphate [cytosol]
   Genes: lcl_CP040626_1_prot_QMW90712_1_1348 or lcl_CP040626_1_prot_QMW90730_1_1367 or lcl_CP040627_1_prot_QMW92863_1_3511 or lcl_CP040627_1_prot_QMW92864_1_3512 or lcl_CP040627_1_prot_QMW93300_1_3987

91. Phosphatidylglycerophosphate transport via ABC system (n-C12:0, periplasm)
   ATP [cytosol] + H2O [cytosol] + Phosphatidylglycerophosphate (didodecanoyl, n-C12:0) [cytosol] => ADP [cytosol] + H+ [cytosol] + Phosphatidylglycerophosphate (didodecanoyl, n-C12:0) [periplasm] + Phosphate [cytosol]
   Genes: lcl_CP040626_1_prot_QMW90712_1_1348 or lcl_CP040626_1_prot_QMW90730_1_1367 or lcl_CP040627_1_prot_QMW92863_1_3511 or lcl_CP040627_1_prot_QMW92864_1_3512 or lcl_CP040627_1_prot_QMW93300_1_3987

92. Phosphatidylglycerophosphate transport via ABC system (n-C14:0, periplasm)
   ATP [cytosol] + H2O [cytosol] + Phosphatidylglycerophosphate (ditetradecanoyl, n-C14:0) [cytosol] => ADP [cytosol] + H+ [cytosol] + Phosphatidylglycerophosphate (ditetradecanoyl, n-C14:0) [periplasm] + Phosphate [cytosol]
   Genes: lcl_CP040626_1_prot_QMW90712_1_1348 or lcl_CP040626_1_prot_QMW90730_1_1367 or lcl_CP040627_1_prot_QMW92863_1_3511 or lcl_CP040627_1_prot_QMW92864_1_3512 or lcl_CP040627_1_prot_QMW93300_1_3987

93. Phosphatidylglycerophosphate transport via ABC system (n-C16:0, periplasm)
   ATP [cytosol] + H2O [cytosol] + Phosphatidylglycerophosphate (dihexadecanoyl, n-C16:0) [cytosol] => ADP [cytosol] + H+ [cytosol] + Phosphatidylglycerophosphate (dihexadecanoyl, n-C16:0) [periplasm] + Phosphate [cytosol]
   Genes: lcl_CP040626_1_prot_QMW90712_1_1348 or lcl_CP040626_1_prot_QMW90730_1_1367 or lcl_CP040627_1_prot_QMW92863_1_3511 or lcl_CP040627_1_prot_QMW92864_1_3512 or lcl_CP040627_1_prot_QMW93300_1_3987

94. Phosphatidylglycerophosphate transport via ABC system (n-C16:1, periplasm)
   ATP [cytosol] + H2O [cytosol] + Phosphatidylglycerophosphate (dihexadec-9-enoyl, n-C16:1) [cytosol] => ADP [cytosol] + H+ [cytosol] + Phosphatidylglycerophosphate (dihexadec-9-enoyl, n-C16:1) [periplasm] + Phosphate [cytosol]
   Genes: lcl_CP040626_1_prot_QMW90712_1_1348 or lcl_CP040626_1_prot_QMW90730_1_1367 or lcl_CP040627_1_prot_QMW92863_1_3511 or lcl_CP040627_1_prot_QMW92864_1_3512 or lcl_CP040627_1_prot_QMW93300_1_3987

95. Phosphatidylglycerophosphate transport via ABC system (n-C18:0, periplasm)
   ATP [cytosol] + H2O [cytosol] + Phosphatidylglycerophosphate (dioctadecanoyl, n-C18:0) [cytosol] => ADP [cytosol] + H+ [cytosol] + Phosphatidylglycerophosphate (dioctadecanoyl, n-C18:0) [periplasm] + Phosphate [cytosol]
   Genes: lcl_CP040626_1_prot_QMW90712_1_1348 or lcl_CP040626_1_prot_QMW90730_1_1367 or lcl_CP040627_1_prot_QMW92863_1_3511 or lcl_CP040627_1_prot_QMW92864_1_3512 or lcl_CP040627_1_prot_QMW93300_1_3987

96. Phosphatidylglycerophosphate transport via ABC system (n-C18:1, periplasm)
   ATP [cytosol] + H2O [cytosol] + Phosphatidylglycerophosphate (dioctadec-11-enoyl, n-C18:1) [cytosol] => ADP [cytosol] + H+ [cytosol] + Phosphatidylglycerophosphate (dioctadec-11-enoyl, n-C18:1) [periplasm] + Phosphate [cytosol]
   Genes: lcl_CP040626_1_prot_QMW90712_1_1348 or lcl_CP040626_1_prot_QMW90730_1_1367 or lcl_CP040627_1_prot_QMW92863_1_3511 or lcl_CP040627_1_prot_QMW92864_1_3512 or lcl_CP040627_1_prot_QMW93300_1_3987

97. Na+/Propionate symporter (periplasm)
   Sodium [periplasm] + Propionate (n-C3:0) [periplasm] => Sodium [cytosol] + Propionate (n-C3:0) [cytosol]
   Genes: lcl_CP040626_1_prot_QMW91365_1_2041

98. L-proline transport via ABC system (periplasm)
   ATP [cytosol] + H2O [cytosol] + L-Proline [periplasm] => ADP [cytosol] + H+ [cytosol] + Phosphate [cytosol] + L-Proline [cytosol]
   Genes: lcl_CP040626_1_prot_QMW92006_1_2701

99. Na+/Proline-L symporter (periplasm)
   Sodium [periplasm] + L-Proline [periplasm] => Sodium [cytosol] + L-Proline [cytosol]
   Genes: lcl_CP040626_1_prot_QMW91365_1_2041

100. Putrescine transport via ABC system (periplasm), EC 3.6.3.31
   ATP [cytosol] + H2O [cytosol] + Putrescine [periplasm] => ADP [cytosol] + H+ [cytosol] + Phosphate [cytosol] + Putrescine [cytosol]
   Genes: lcl_CP040626_1_prot_QMW90793_1_1432

101. Pyruvate reversible transport via proton symport (periplasm)
   H+ [periplasm] + Pyruvate [periplasm] => H+ [cytosol] + Pyruvate [cytosol]

102. R 3 Hydroxy acid transport diffusion C101   periplasm
   3 Hydroxy 4Z decenic acid [periplasm] <=> 3 Hydroxy 4Z decenic acid [cytosol]

103. D-ribose transport via ABC system (periplasm), EC 3.6.3.17
   ATP [cytosol] + H2O [cytosol] + D-Ribose [periplasm] => ADP [cytosol] + H+ [cytosol] + Phosphate [cytosol] + D-Ribose [cytosol]
   Genes: lcl_CP040627_1_prot_QMW93149_1_3822 or (lcl_CP040626_1_prot_QMW90009_1_617 and lcl_CP040626_1_prot_QMW90010_1_618) or (lcl_CP040626_1_prot_QMW90008_1_616 and lcl_CP040626_1_prot_QMW90009_1_617 and lcl_CP040626_1_prot_QMW90010_1_618) or (lcl_CP040626_1_prot_QMW90008_1_616 and lcl_CP040626_1_prot_QMW90010_1_618 and lcl_CP040626_1_prot_QMW90011_1_619) or (lcl_CP040626_1_prot_QMW90009_1_617 and lcl_CP040626_1_prot_QMW90010_1_618 and lcl_CP040626_1_prot_QMW90011_1_619) or (lcl_CP040627_1_prot_QMW92830_1_3477 and lcl_CP040627_1_prot_QMW92831_1_3478 and lcl_CP040627_1_prot_QMW92835_1_3482) or (lcl_CP040626_1_prot_QMW90008_1_616 and lcl_CP040626_1_prot_QMW90009_1_617 and lcl_CP040626_1_prot_QMW90010_1_618 and lcl_CP040626_1_prot_QMW90011_1_619)

104. Sulfite transport via ABC system (periplasm)
   ATP [cytosol] + H2O [cytosol] + Sulfite [periplasm] => ADP [cytosol] + H+ [cytosol] + Phosphate [cytosol] + Sulfite [cytosol]
   Genes: lcl_CP040626_1_prot_QMW90748_1_1385 or (lcl_CP040626_1_prot_QMW90746_1_1383 and lcl_CP040626_1_prot_QMW90747_1_1384 and lcl_CP040626_1_prot_QMW90748_1_1385)

105. Sucrose transport via PEP:Pyr  (periplasm)
   Phosphoenolpyruvate [cytosol] + Sucrose [periplasm] => Pyruvate [cytosol] + Sucrose 6-phosphate [cytosol]
   Genes: lcl_CP040626_1_prot_QMW89566_1_160

106. Sulfoacetate transport via ABC system (periplasm)
   ATP [cytosol] + H2O [cytosol] + Sulfoacetate [periplasm] => ADP [cytosol] + H+ [cytosol] + Phosphate [cytosol] + Sulfoacetate [cytosol]
   Genes: lcl_CP040626_1_prot_QMW91916_1_2610 or lcl_CP040627_1_prot_QMW93430_1_3665

107. L-threonine transport via ABC system (periplasm)
   ATP [cytosol] + H2O [cytosol] + L-Threonine [periplasm] => ADP [cytosol] + H+ [cytosol] + Phosphate [cytosol] + L-Threonine [cytosol]
   Genes: lcl_CP040626_1_prot_QMW91374_1_2050

108. L-threonine  via sodium symport (periplasm)
   Sodium [periplasm] + L-Threonine [periplasm] => Sodium [cytosol] + L-Threonine [cytosol]
   Genes: lcl_CP040627_1_prot_QMW93406_1_4108

109. L-valine transport via ABC system (periplasm)
   ATP [cytosol] + H2O [cytosol] + L-Valine [periplasm] => ADP [cytosol] + H+ [cytosol] + Phosphate [cytosol] + L-Valine [cytosol]
   Genes: lcl_CP040626_1_prot_QMW91374_1_2050

110. D-xylose transport via ABC system (periplasm)
   ATP [cytosol] + H2O [cytosol] + D-Xylose [periplasm] => ADP [cytosol] + H+ [cytosol] + Phosphate [cytosol] + D-Xylose [cytosol]
   Genes: (lcl_CP040626_1_prot_QMW90019_1_628 and lcl_CP040626_1_prot_QMW90021_1_630) or (lcl_CP040626_1_prot_QMW90019_1_628 and lcl_CP040626_1_prot_QMW90020_1_629 and lcl_CP040626_1_prot_QMW90021_1_630)

111. Zinc transport out via antiport (periplasm)
   H+ [periplasm] + Potassium [periplasm] + Zinc [cytosol] => H+ [cytosol] + Potassium [cytosol] + Zinc [periplasm]
   Genes: lcl_CP040626_1_prot_QMW92490_1_3204

112. Formate transport via proton symport (uptake only, periplasm)
   Formate [periplasm] + H+ [periplasm] => Formate [cytosol] + H+ [cytosol]

113. Chromate transport via ABC system (periplasm)
   ATP [cytosol] + Chromate [periplasm] + H2O [cytosol] => ADP [cytosol] + Chromate [cytosol] + H+ [cytosol] + Phosphate [cytosol]
   Genes: lcl_CP040626_1_prot_QMW90748_1_1385 or (lcl_CP040626_1_prot_QMW90746_1_1383 and lcl_CP040626_1_prot_QMW90747_1_1384 and lcl_CP040626_1_prot_QMW90748_1_1385)

114. Chromate transport out via proton antiport (cytoplasm to periplasm)
   Chromate [cytosol] + H+ [periplasm] => Chromate [periplasm] + H+ [cytosol]
   Genes: lcl_CP040626_1_prot_QMW91926_1_2620

115. Glycine betaine transport via ABC system (periplasm)
   ATP [cytosol] + Glycine betaine [periplasm] + H2O [cytosol] => ADP [cytosol] + Glycine betaine [cytosol] + H+ [cytosol] + Phosphate [cytosol]
   Genes: lcl_CP040626_1_prot_QMW92006_1_2701

116. Glycine betaine transport via proton antiport (periplasm)
   Glycine betaine [cytosol] + H+ [periplasm] => Glycine betaine [periplasm] + H+ [cytosol]

117. Glutathione export via ABC system (cytoplasm to periplasm)
   ATP [cytosol] + Reduced glutathione [cytosol] + H2O [cytosol] => ADP [cytosol] + Reduced glutathione [periplasm] + H+ [cytosol] + Phosphate [cytosol]
   Genes: lcl_CP040626_1_prot_QMW89653_1_252

118. Reduced glutathione via ABC system (periplasm)
   ATP [cytosol] + Reduced glutathione [periplasm] + H2O [cytosol] => ADP [cytosol] + Reduced glutathione [cytosol] + H+ [cytosol] + Phosphate [cytosol]
   Genes: lcl_CP040626_1_prot_QMW89925_1_529

119. Melibiose transport in via symport (periplasm)
   H+ [periplasm] + Melibiose [periplasm] => H+ [cytosol] + Melibiose [cytosol]
   Genes: lcl_CP040626_1_prot_QMW92760_1_1053

120. Melibiose transport in via antiport (periplasm)
   H+ [periplasm] + Melibiose [cytosol] => H+ [cytosol] + Melibiose [periplasm]
   Genes: lcl_CP040627_1_prot_QMW93221_1_3898

121. Protoheme transport via ABC system  periplasm to cytosol
   ATP [cytosol] + H2O [cytosol] + Protoheme [periplasm] => ADP [cytosol] + H+ [cytosol] + Protoheme [cytosol] + Phosphate [cytosol]
   Genes: lcl_CP040627_1_prot_QMW93253_1_3935

122. Protoheme transport via ABC system (periplasm), EC 3.6.3.41
   ATP [cytosol] + H2O [cytosol] + Protoheme [cytosol] => ADP [cytosol] + H+ [cytosol] + Protoheme [periplasm] + Phosphate [cytosol]

123. L-serine via sodium symport (periplasm)
   Sodium [periplasm] + L-Serine [periplasm] => Sodium [cytosol] + L-Serine [cytosol]
   Genes: lcl_CP040627_1_prot_QMW93406_1_4108

124. L-serine export via facilitated transport
   L-Serine [cytosol] => L-Serine [periplasm]
   Genes: lcl_CP040626_1_prot_QMW91313_1_1986

125. Spermidine transport via ABC system (periplasm), EC 3.6.3.31
   ATP [cytosol] + H2O [cytosol] + Spermidine [periplasm] => ADP [cytosol] + H+ [cytosol] + Phosphate [cytosol] + Spermidine [cytosol]
   Genes: lcl_CP040626_1_prot_QMW90793_1_1432

126. Spermidine transport out via proton antiport (periplasm)
   H+ [periplasm] + Spermidine [cytosol] => H+ [cytosol] + Spermidine [periplasm]

127. Uracil transport in via proton symport (periplasm)
   H+ [periplasm] + Uracil [periplasm] => H+ [cytosol] + Uracil [cytosol]
   Genes: lcl_CP040627_1_prot_QMW93419_1_4121

128. Uracil export via facillitated diffusion (periplasm)
   Uracil [cytosol] => Uracil [periplasm]

Subsystem: Transport, Inner Membrane